GCA_010669225.1 (dienerlab/2026_strain_course): L-phenylalanine degradation VI (Stickland reaction)
Organism: an organism or community that the file does not name
11 reactions and 2 genes.

1. L-Aspartate:2-oxoglutarate aminotransferase (rxn00260_c0), EC 2.6.1.1, 2.6.1.57, 2.6.1.27
   2-Oxoglutarate + L-Aspartate <=> Oxaloacetate + L-Glutamate  (cytosol)
   Genes: CP048627_1_153 or CP048627_1_1871
   KEGG R00355; MetaNetX MNXR96079

2. L-Tryptophan:2-oxoglutarate aminotransferase (rxn00483_c0), EC 2.6.1.1, 2.6.1.57, 2.6.1.27
   2-Oxoglutarate + L-Tryptophan <=> L-Glutamate + Indolepyruvate  (cytosol)
   Genes: CP048627_1_153 or CP048627_1_1871
   KEGG R00684; MetaNetX MNXR104947

3. L-Phenylalanine:2-oxoglutarate aminotransferase (rxn00493_c0), EC 2.6.1.1, 2.6.1.57, 2.6.1.27
   2-Oxoglutarate + L-Phenylalanine <=> L-Glutamate + Phenylpyruvate  (cytosol)
   Genes: CP048627_1_153 or CP048627_1_1871
   MetaNetX MNXR102631

4. L-Tyrosine:2-oxoglutarate aminotransferase (rxn00527_c0), EC 2.6.1.1, 2.6.1.57, 2.6.1.27
   2-Oxoglutarate + L-Tyrosine <=> L-Glutamate + p-hydroxyphenylpyruvate  (cytosol)
   Genes: CP048627_1_153 or CP048627_1_1871
   KEGG R00734; MetaNetX MNXR105000

5. L-Cysteine:2-oxoglutarate aminotransferase (rxn00647_c0), EC 2.6.1.1, 2.6.1.57, 2.6.1.27
   2-Oxoglutarate + L-Cysteine <=> L-Glutamate + Mercaptopyruvate  (cytosol)
   Genes: CP048627_1_153 or CP048627_1_1871
   KEGG R00895, R00896; MetaNetX MNXR96990

6. L-Cysteate:2-oxoglutarate aminotransferase (rxn01757_c0), EC 2.6.1.1, 2.6.1.57, 2.6.1.27
   2-Oxoglutarate + L-Cysteate <=> L-Glutamate + 3-Sulfopyruvate  (cytosol)
   Genes: CP048627_1_153 or CP048627_1_1871
   KEGG R02433; MetaNetX MNXR95161

7. 3-Sulfino-L-alanine:2-oxoglutarate aminotransferase (rxn01906_c0), EC 2.6.1.1, 2.6.1.57, 2.6.1.27
   2-Oxoglutarate + 3-Sulfinoalanine <=> L-Glutamate + 3-Sulfinopyruvate  (cytosol)
   Genes: CP048627_1_153 or CP048627_1_1871
   KEGG R02619; MetaNetX MNXR107620

8. 5-Hydroxy-L-tryptophan:2-oxoglutarate aminotransferase (rxn01947_c0), EC 2.6.1.1, 2.6.1.57, 2.6.1.27
   2-Oxoglutarate + 5-Hydroxy-L-tryptophan <=> L-Glutamate + 5-Hydroxyindolepyruvate  (cytosol)
   Genes: CP048627_1_153 or CP048627_1_1871
   MetaNetX MNXR107675

9. 2-keto-4-methylthiobutyrate transamination (rxn05108_c0), EC 2.6.1.1, 2.6.1.57, 2.6.1.27
   L-Glutamate + 4-methylthio 2-oxobutyrate <=> L-Methionine + 2-Oxoglutarate  (cytosol)
   Genes: CP048627_1_153 or CP048627_1_1871
   KEGG R07396; MetaNetX MNXR95923

10. L-erythro-4-Hydroxyglutamate:2-oxoglutarate aminotransferase (rxn15507_c0), EC 2.6.1.1, 2.6.1.57, 2.6.1.27
   2-Oxoglutarate + (2S,4R)-2-amino-4-hydroxypentanedioate <=> L-Glutamate + (2R)-2-hydroxy-4-oxopentanedioate  (cytosol)
   Genes: CP048627_1_153 or CP048627_1_1871

11. L-arogenate:2-oxoglutarate aminotransferase (rxn01270_c0), EC 2.6.1.1, 2.6.1.57, 2.6.1.27
   Oxaloacetate + Pretyrosine <=> L-Aspartate + Prephenate  (cytosol)
   Genes: CP048627_1_153 or CP048627_1_1871
   KEGG R01731; MetaNetX MNXR107146

Genes: CP048627_1_153, CP048627_1_1871